A KEGG organism pathway
Organism: Halomonas sp. SS10-MC5 (Prokaryotes > Bacteria > other Gammaproteobacteria > Halomonas)
Projected from a reference pathway through KEGG orthologs, so not all of it need apply to this organism.

[Genes]
* fliE (I4484_12620): flagellar hook-basal body complex protein FliE [K02408]
* fliF (I4484_12625): flagellar M-ring protein FliF [K02409]
* fliG (I4484_12630): flagellar motor switch protein FliG [K02410]
* I4484_12635: flagellar assembly protein FliH [K02411]
* fliI (I4484_12640): flagellar protein export ATPase FliI [K02412; EC 7.4.2.8]
* fliJ (I4484_12645): flagellar export protein FliJ [K02413]
* I4484_12650: flagellar hook-length control protein FliK [K02414]
* fliL (I4484_12655): flagellar basal body-associated protein FliL [K02415]
* fliM (I4484_12660): flagellar motor switch protein FliM [K02416]
* fliN (I4484_12665): flagellar motor switch protein FliN [K02417]
* fliO (I4484_12670): flagellar biosynthetic protein FliO [K02418]
* fliP (I4484_12675): flagellar type III secretion system pore protein FliP [K02419]
* fliQ (I4484_12680): flagellar biosynthesis protein FliQ [K02420]
* fliR (I4484_12685): flagellar biosynthetic protein FliR [K02421]
* I4484_12240: flagellar protein FlhE [K03516]
* flhA (I4484_12255): flagellar biosynthesis protein FlhA [K02400]
* flhB (I4484_12260): flagellar type III secretion system protein FlhB [K02401]
* flgA (I4484_12745): flagellar basal body P-ring formation protein FlgA [K02386]
* flgB (I4484_12740): flagellar basal body rod protein FlgB [K02387]
* flgC (I4484_12735): flagellar basal body rod protein FlgC [K02388]
* I4484_12730: flagellar hook assembly protein FlgD [K02389]
* flgE (I4484_12725): flagellar hook protein FlgE [K02390]
* I4484_12720: flagellar basal body rod protein FlgF [K02391]
* flgG (I4484_12715): flagellar basal-body rod protein FlgG [K02392]
* I4484_12710: flagellar basal body L-ring protein FlgH [K02393]
* I4484_12705: flagellar basal body P-ring protein FlgI [K02394]
* flgJ (I4484_12700): flagellar assembly peptidoglycan hydrolase FlgJ [K02395]
* flgK (I4484_12695): flagellar hook-associated protein FlgK [K02396]
* flgL (I4484_12690): flagellar hook-associated protein FlgL [K02397]
* I4484_12570: hypothetical protein [K02406]
* I4484_12585: flagellin FliC [K02406]
* fliD (I4484_12590): flagellar filament capping protein FliD [K02407]
* fliD (I4484_12595): flagellar filament capping protein FliD [K02407]
* fliS (I4484_12350): flagellar export chaperone FliS [K02422]
* I4484_12345: flagellar protein FliT [K02423]
* I4484_12220: MotA/TolQ/ExbB proton channel family protein [K02556]
* motA (I4484_12320): flagellar motor stator protein MotA [K02556]
* I4484_12215: OmpA family protein [K02557]
* motB (I4484_12315): flagellar motor protein MotB [K02557]
* I4484_12605: OmpA family protein [K02557]
* flgM (I4484_12750): flagellar biosynthesis anti-sigma factor FlgM [K02398]
* I4484_12755: flagellar protein FlgN [K02399]
* rpoD (I4484_04940): RNA polymerase sigma factor RpoD [K03086]
* flhD (I4484_12330): flagellar transcriptional regulator FlhD [K02403]
* flhC (I4484_12325): flagellar transcriptional regulator FlhC [K02402]
* I4484_13610: RNA polymerase factor sigma-54 [K03092]
* I4484_12235: RNA polymerase sigma factor FliA [K02405]

The pathway described above: Flagellar assembly - Halomonas sp. SS10-MC5
KEGG pathway hcam02040
Class: Cellular Processes > Cell motility
